Cardiolipin Biosynthesis CL(i-14:0/i-17:0/a-21:0/25:0) (PW477212)

Organism: Homo sapiens
Category: Metabolic

Summary:
Cardiolipin (CL) is an important component of the inner mitochondrial membrane where it constitutes about 20% of the total lipid composition. It is essential for the optimal function of numerous enzymes that are involved in mitochondrial energy metabolism (Wikipedia). Cardiolipin biosynthesis occurs mainly in the mitochondria, but there also exists an alternative synthesis route for CDP-diacylglycerol that takes place in the endoplasmic reticulum. This second route may supplement this pathway. All membrane-localized enzymes are coloured dark green in the image. First, dihydroxyacetone phosphate (or glycerone phosphate) from glycolysis is used by the cytosolic enzyme glycerol-3-phosphate dehydrogenase [NAD(+)] to synthesize sn-glycerol 3-phosphate. Second, the mitochondrial outer membrane enzyme glycerol-3-phosphate acyltransferase esterifies an acyl-group to the sn-1 position of sn-glycerol 3-phosphate to form 1-acyl-sn-glycerol 3-phosphate (lysophosphatidic acid or LPA). Third, the enzyme 1-acyl-sn-glycerol-3-phosphate acyltransferase converts LPA into phosphatidic acid (PA or 1,2-diacyl-sn-glycerol 3-phosphate) by esterifying an acyl-group to the sn-2 position of the glycerol backbone. PA is then transferred to the inner mitochondrial membrane to continue cardiolipin synthesis. Fourth, magnesium-dependent phosphatidate cytidylyltransferase catalyzes the conversion of PA into CDP-diacylglycerol. Fifth, CDP-diacylglycerol--glycerol-3-phosphate 3-phosphatidyltransferase synthesizes phosphatidylglycerophosphate (PGP). Sixth, phosphatidylglycerophosphatase and protein-tyrosine phosphatase dephosphorylates PGP to form phosphatidylglycerol (PG). Last, cardiolipin synthase catalyzes the synthesis of cardiolipin by transferring a phosphatidyl group from a second CDP-diacylglycerol to PG. It requires a divalent metal cation cofactor.

Reactions among these elements:
1. Dihydroxyacetone phosphate + NADH => Glycerol 3-phosphate + NAD; enzyme: Glycerol-3-phosphate dehydrogenase [NAD(+)], cytoplasmic (GPD1)
2. Isotetradecanoyl-CoA + Glycerol 3-phosphate => Coenzyme A + LysoPA(i-14:0/0:0); enzyme: Glycerol-3-phosphate acyltransferase (GPAM)
3. LysoPA(i-14:0/0:0) + Isoheptadecanoyl-CoA => PA(i-14:0/i-17:0) + Coenzyme A; enzyme: 1-Acyl-sn-glycerol-3-phosphate acyltransferase epsilon (AGPAT5)
4. Cytidine triphosphate + PA(i-14:0/i-17:0) => Pyrophosphate + CDP-DG(i-14:0/i-17:0); enzyme: Phosphatidate cytidylyltransferase 2 (CDS2)
5. CDP-DG(i-14:0/i-17:0) + Glycerol 3-phosphate => PGP(i-14:0/i-17:0) + Cytidine monophosphate; enzyme: CDP-diacylglycerol--glycerol-3-phosphate 3-phosphatidyltransferase, mitochondrial (PGS1)

Proteins:
Glycerol-3-phosphate dehydrogenase [NAD(+)], cytoplasmic (GPD1, P21695); 1-Acyl-sn-glycerol-3-phosphate acyltransferase epsilon (AGPAT5, Q9NUQ2); Phosphatidate cytidylyltransferase 2 (CDS2, O95674); CDP-diacylglycerol--glycerol-3-phosphate 3-phosphatidyltransferase, mitochondrial (PGS1, Q32NB8); Phosphatidylglycerophosphatase and protein-tyrosine phosphatase 1 (PTPMT1, Q8WUK0); Cardiolipin synthase (CRLS1, Q9UJA2); Glycerol-3-phosphate acyltransferase

Genes in the diagram:
GPAM

Metabolites:
CDP-DG(i-14:0/i-17:0); Coenzyme A; Cytidine monophosphate; Cytidine triphosphate; Dihydroxyacetone phosphate; Glycerol 3-phosphate; Hydrogen Ion; Isoheptadecanoyl-CoA; Isotetradecanoyl-CoA; LysoPA(i-14:0/0:0); NAD; NADH; PA(i-14:0/i-17:0); PG(16:0/16:0); PGP(i-14:0/i-17:0); Phosphate; Pyrophosphate; Water

References:
PMID 16678169, PMID 21173190, PMID 22409430, PMID 16460752